One subsystem of SRR9220044.asm1 (Gibbons-Lab/2021_microbiome_course_data), a genome-scale metabolic model of an organism or community that the file does not name: 4 reactions and 1 gene.
The model file names no subsystems; reactions are grouped by the subsystem or pathway that their identifiers have in BiGG, VMH, KEGG or MetaCyc, so a group may be only a fragment of its pathway.

- H2O + Xylan (4 backbone units, 1 glcur side chain) ⇌ D-Glucuronate + Xylotetraose in the cytosol. Alpha-glucuronidase, de-branching xylan, no gene assigned.
- 3 H2O + Xylotetraose ⇌ 4 D-Xylose in the cytosol. Exo-xylosidase, encoded by k141_23_7.
- 2 H2O + Xylotriose ⇌ 3 D-Xylose in the cytosol. Exo-xylosidase, encoded by k141_23_7.
- H2O + Xylobiose ⇌ 2 D-Xylose in the cytosol. Exo-xylosidase, encoded by k141_23_7.

Subsystem: Xylan Metabolism